One subsystem of Gemmata_massiliana (AuReMe/HoloInteract), a genome-scale metabolic model of Gemmata massiliana: 4 reactions and 2 genes.

reaction | equation | compartment | EC | gene rule | PMID
RXN-12753 | NADH + H2O → (S)-NADHX | cytosol | - | - | -
ADP-dependent NAD(P)H-hydrate dehydratase | (S)-NADHX + ADP → H+ + NADH + AMP + phosphate | cytosol | - | SOIL9_RS04000 | -
RXN-12754 | NADH + H2O → (R)-NADHX | cytosol | - | - | -
NAD(P)H-hydrate epimerase | (R)-NADHX → (S)-NADHX | cytosol | - | SOIL9_RS11450 | -

Subsystem: NADH repair (prokaryotes)